# Metabolic pathways - Streptomyces nojiriensis (part 1 of 8)
KEGG pathway snf01100
Organism: Streptomyces nojiriensis (Prokaryotes > Bacteria > Actinomycetota > Streptomyces)
The steps and any description are KEGG's general ones. This genome's genes are matched to them by orthology.
Only part of this genome's gene assignments is listed here.
Class: Pathway map

beta-Oxidation (module M00087, complete in this genome):
1. Palmitoyl-CoA <=> trans-Hexadec-2-enoyl-CoA. Palmitoyl-CoA + FAD <=> trans-Hexadec-2-enoyl-CoA + FADH2 (R01279, EC 1.3.8.7, 1.3.8.8). Catalysed by acyl-CoA dehydrogenase: bbsG_1 (JYK04_02348), bbsG_2 (JYK04_07040), JYK04_07617, carC_2 (JYK04_08036), acrC_2 (JYK04_08037); long-chain-acyl-CoA dehydrogenase: acrC_1 (JYK04_03382), mmgC_4 (JYK04_06851).
2. trans-Hexadec-2-enoyl-CoA <=> (S)-3-Hydroxyhexadecanoyl-CoA. (S)-3-Hydroxyhexadecanoyl-CoA <=> trans-Hexadec-2-enoyl-CoA + H2O (R04738, EC 4.2.1.17). Catalysed by enoyl-CoA hydratase: echA8_3 (JYK04_05843), echA8_5 (JYK04_07653); 3-hydroxyacyl-CoA dehydrogenase / enoyl-CoA hydratase / 3-hydroxybutyryl-CoA epimerase: fadJ_2 (JYK04_06853).
3. (S)-3-Hydroxyhexadecanoyl-CoA <=> 3-Oxopalmitoyl-CoA. (S)-3-Hydroxyhexadecanoyl-CoA + NAD+ <=> 3-Oxopalmitoyl-CoA + NADH + H+ (R04737, EC 1.1.1.35). Catalysed by 3-hydroxyacyl-CoA dehydrogenase / enoyl-CoA hydratase / 3-hydroxybutyryl-CoA epimerase: fadJ_2.
4. 3-Oxopalmitoyl-CoA <=> Tetradecanoyl-CoA + Acetyl-CoA. Tetradecanoyl-CoA + Acetyl-CoA <=> CoA + 3-Oxopalmitoyl-CoA (R03991, EC 2.3.1.16). Catalysed by acetyl-CoA acyltransferase: fadA5_1 (JYK04_02675), fadA5_2 (JYK04_03038), pcaF (JYK04_02999), paaJ_2 (JYK04_06417).
5. Tetradecanoyl-CoA <=> trans-Tetradec-2-enoyl-CoA. Tetradecanoyl-CoA + FAD <=> trans-Tetradec-2-enoyl-CoA + FADH2 (R03990, EC 1.3.8.7, 1.3.8.8). Catalysed by acyl-CoA dehydrogenase: bbsG_1, bbsG_2, JYK04_07617, carC_2, acrC_2; long-chain-acyl-CoA dehydrogenase: acrC_1, mmgC_4.
6. trans-Tetradec-2-enoyl-CoA <=> (S)-3-Hydroxytetradecanoyl-CoA. (S)-3-Hydroxytetradecanoyl-CoA <=> trans-Tetradec-2-enoyl-CoA + H2O (R04740, EC 4.2.1.17). Catalysed by enoyl-CoA hydratase: echA8_3, echA8_5; 3-hydroxyacyl-CoA dehydrogenase / enoyl-CoA hydratase / 3-hydroxybutyryl-CoA epimerase: fadJ_2.
7. (S)-3-Hydroxytetradecanoyl-CoA <=> 3-Oxotetradecanoyl-CoA. (S)-3-Hydroxytetradecanoyl-CoA + NAD+ <=> 3-Oxotetradecanoyl-CoA + NADH (R04739, EC 1.1.1.35). Catalysed by 3-hydroxyacyl-CoA dehydrogenase / enoyl-CoA hydratase / 3-hydroxybutyryl-CoA epimerase: fadJ_2.
8. 3-Oxotetradecanoyl-CoA <=> Lauroyl-CoA + Acetyl-CoA. Lauroyl-CoA + Acetyl-CoA <=> CoA + 3-Oxotetradecanoyl-CoA (R03858, EC 2.3.1.16). Catalysed by acetyl-CoA acyltransferase: fadA5_1, fadA5_2, pcaF, paaJ_2.
9. Lauroyl-CoA <=> 2-trans-Dodecenoyl-CoA. Lauroyl-CoA + FAD <=> 2-trans-Dodecenoyl-CoA + FADH2 (R03857, EC 1.3.8.7, 1.3.8.8). Catalysed by acyl-CoA dehydrogenase: bbsG_1, bbsG_2, JYK04_07617, carC_2, acrC_2; long-chain-acyl-CoA dehydrogenase: acrC_1, mmgC_4.
10. 2-trans-Dodecenoyl-CoA <=> (S)-3-Hydroxydodecanoyl-CoA. (S)-3-Hydroxydodecanoyl-CoA <=> 2-trans-Dodecenoyl-CoA + H2O (R04170, EC 4.2.1.17). Catalysed by enoyl-CoA hydratase: echA8_3, echA8_5; 3-hydroxyacyl-CoA dehydrogenase / enoyl-CoA hydratase / 3-hydroxybutyryl-CoA epimerase: fadJ_2.
11. (S)-3-Hydroxydodecanoyl-CoA <=> 3-Oxododecanoyl-CoA. (S)-3-Hydroxydodecanoyl-CoA + NAD+ <=> 3-Oxododecanoyl-CoA + NADH + H+ (R04741, EC 1.1.1.35). Catalysed by 3-hydroxyacyl-CoA dehydrogenase / enoyl-CoA hydratase / 3-hydroxybutyryl-CoA epimerase: fadJ_2.
12. 3-Oxododecanoyl-CoA <=> Decanoyl-CoA + Acetyl-CoA. Decanoyl-CoA + Acetyl-CoA <=> CoA + 3-Oxododecanoyl-CoA (R04742, EC 2.3.1.16). Catalysed by acetyl-CoA acyltransferase: fadA5_1, fadA5_2, pcaF, paaJ_2.
13. Decanoyl-CoA <=> trans-Dec-2-enoyl-CoA. Decanoyl-CoA + FAD <=> trans-Dec-2-enoyl-CoA + FADH2 (R04754, EC 1.3.8.7, 1.3.8.8). Catalysed by acyl-CoA dehydrogenase: bbsG_1, bbsG_2, JYK04_07617, carC_2, acrC_2; long-chain-acyl-CoA dehydrogenase: acrC_1, mmgC_4.
14. trans-Dec-2-enoyl-CoA <=> (S)-Hydroxydecanoyl-CoA. (S)-Hydroxydecanoyl-CoA <=> trans-Dec-2-enoyl-CoA + H2O (R04744, EC 4.2.1.17). Catalysed by enoyl-CoA hydratase: echA8_3, echA8_5; 3-hydroxyacyl-CoA dehydrogenase / enoyl-CoA hydratase / 3-hydroxybutyryl-CoA epimerase: fadJ_2.
15. (S)-Hydroxydecanoyl-CoA <=> 3-Oxodecanoyl-CoA. Reaction R04743.
16. 3-Oxodecanoyl-CoA <=> Octanoyl-CoA + Acetyl-CoA. Octanoyl-CoA + Acetyl-CoA <=> CoA + 3-Oxodecanoyl-CoA (R03778, EC 2.3.1.16). Catalysed by acetyl-CoA acyltransferase: fadA5_1, fadA5_2, pcaF, paaJ_2.
17. Octanoyl-CoA <=> trans-Oct-2-enoyl-CoA. Octanoyl-CoA + FAD <=> trans-Oct-2-enoyl-CoA + FADH2 (R03777, EC 1.3.8.7, 1.3.8.8). Catalysed by acyl-CoA dehydrogenase: bbsG_1, bbsG_2, JYK04_07617, carC_2, acrC_2; long-chain-acyl-CoA dehydrogenase: acrC_1, mmgC_4.
18. trans-Oct-2-enoyl-CoA <=> (S)-3-Hydroxyoctanoyl-CoA. (S)-3-Hydroxyoctanoyl-CoA <=> trans-Oct-2-enoyl-CoA + H2O (R04746, EC 4.2.1.17). Catalysed by enoyl-CoA hydratase: echA8_3, echA8_5; 3-hydroxyacyl-CoA dehydrogenase / enoyl-CoA hydratase / 3-hydroxybutyryl-CoA epimerase: fadJ_2.
19. (S)-3-Hydroxyoctanoyl-CoA <=> 3-Oxooctanoyl-CoA. (S)-3-Hydroxyoctanoyl-CoA + NAD+ <=> 3-Oxooctanoyl-CoA + NADH + H+ (R04745, EC 1.1.1.35). Catalysed by 3-hydroxyacyl-CoA dehydrogenase / enoyl-CoA hydratase / 3-hydroxybutyryl-CoA epimerase: fadJ_2.
20. 3-Oxooctanoyl-CoA <=> Hexanoyl-CoA + Acetyl-CoA. Hexanoyl-CoA + Acetyl-CoA <=> CoA + 3-Oxooctanoyl-CoA (R04747, EC 2.3.1.16). Catalysed by acetyl-CoA acyltransferase: fadA5_1, fadA5_2, pcaF, paaJ_2.
21. Hexanoyl-CoA <=> trans-Hex-2-enoyl-CoA. Hexanoyl-CoA + FAD <=> trans-Hex-2-enoyl-CoA + FADH2 (R04751, EC 1.3.8.7, 1.3.8.8). Catalysed by acyl-CoA dehydrogenase: bbsG_1, bbsG_2, JYK04_07617, carC_2, acrC_2; long-chain-acyl-CoA dehydrogenase: acrC_1, mmgC_4.
22. trans-Hex-2-enoyl-CoA <=> (S)-Hydroxyhexanoyl-CoA. (S)-Hydroxyhexanoyl-CoA <=> trans-Hex-2-enoyl-CoA + H2O (R04749, EC 4.2.1.17). Catalysed by enoyl-CoA hydratase: echA8_3, echA8_5; 3-hydroxyacyl-CoA dehydrogenase / enoyl-CoA hydratase / 3-hydroxybutyryl-CoA epimerase: fadJ_2.
23. (S)-Hydroxyhexanoyl-CoA <=> 3-Oxohexanoyl-CoA. (S)-Hydroxyhexanoyl-CoA + NAD+ <=> 3-Oxohexanoyl-CoA + NADH + H+ (R04748, EC 1.1.1.35). Catalysed by 3-hydroxyacyl-CoA dehydrogenase / enoyl-CoA hydratase / 3-hydroxybutyryl-CoA epimerase: fadJ_2.
24. 3-Oxohexanoyl-CoA <=> Butanoyl-CoA + Acetyl-CoA. Acetyl-CoA + Butanoyl-CoA <=> CoA + 3-Oxohexanoyl-CoA (R01177, EC 2.3.1.16, 2.3.1.9). Catalysed by acetyl-CoA C-acetyltransferase: JYK04_01252, fadA5_1, fadA5_2, thlA (JYK04_03652), JYK04_05777, fadA (JYK04_06852); acetyl-CoA acyltransferase: fadA5_1, fadA5_2, pcaF, paaJ_2.
25. Butanoyl-CoA <=> Crotonoyl-CoA. Butanoyl-CoA + FAD <=> FADH2 + Crotonoyl-CoA (R01175, EC 1.3.8.7). Catalysed by acyl-CoA dehydrogenase: bbsG_1, bbsG_2, JYK04_07617, carC_2, acrC_2.
26. Crotonoyl-CoA <=> (S)-3-Hydroxybutanoyl-CoA. (S)-3-Hydroxybutanoyl-CoA <=> Crotonoyl-CoA + H2O (R03026, EC 4.2.1.17). Catalysed by enoyl-CoA hydratase: echA8_3, echA8_5; 3-hydroxyacyl-CoA dehydrogenase / enoyl-CoA hydratase / 3-hydroxybutyryl-CoA epimerase: fadJ_2.
27. (S)-3-Hydroxybutanoyl-CoA <=> Acetoacetyl-CoA. (S)-3-Hydroxybutanoyl-CoA + NAD+ <=> Acetoacetyl-CoA + NADH + H+ (R01975, EC 1.1.1.35). Catalysed by 3-hydroxyacyl-CoA dehydrogenase / enoyl-CoA hydratase / 3-hydroxybutyryl-CoA epimerase: fadJ_2.
28. Acetoacetyl-CoA <=> Acetyl-CoA. 2 Acetyl-CoA <=> CoA + Acetoacetyl-CoA (R00238, EC 2.3.1.16, 2.3.1.9). Catalysed by acetyl-CoA C-acetyltransferase: JYK04_01252, fadA5_1, fadA5_2, thlA, JYK04_05777, fadA; acetyl-CoA acyltransferase: fadA5_1, fadA5_2, pcaF, paaJ_2.

Citrate cycle (TCA cycle, Krebs cycle) (module M00009, complete in this genome):
1. Acetyl-CoA + Oxaloacetate <=> Citrate. Citrate + CoA <=> Acetyl-CoA + H2O + Oxaloacetate (R00351, EC 2.3.3.1). Catalysed by citrate synthase: gltA2 (JYK04_03366), citA_1 (JYK04_03934), citZ (JYK04_06241), citA_2 (JYK04_06242).
2. Citrate <=> Isocitrate. Citrate <=> cis-Aconitate + H2O (R01325, EC 4.2.1.3). Catalysed by aconitate hydratase A / 2-methylisocitrate dehydratase: acnA (JYK04_06401). Then: Isocitrate <=> cis-Aconitate + H2O (R01900, EC 4.2.1.3). Catalysed by aconitate hydratase A / 2-methylisocitrate dehydratase: acnA. Alternatively: Citrate <=> Isocitrate (R01324, EC 4.2.1.3). Catalysed by aconitate hydratase A / 2-methylisocitrate dehydratase: acnA.
3. Isocitrate <=> 2-Oxoglutarate. Isocitrate + NADP+ <=> Oxalosuccinate + NADPH + H+ (R01899, EC 1.1.1.42). Catalysed by isocitrate dehydrogenase: icd (JYK04_06925). Then: Oxalosuccinate <=> 2-Oxoglutarate + CO2 (R00268, EC 1.1.1.42). Catalysed by isocitrate dehydrogenase: icd. Alternatively: Isocitrate + NADP+ <=> 2-Oxoglutarate + CO2 + NADPH + H+ (R00267, EC 1.1.1.42). Catalysed by isocitrate dehydrogenase: icd.
4. 2-Oxoglutarate + Enzyme N6-(lipoyl)lysine => [Dihydrolipoyllysine-residue succinyltransferase] S-succinyldihydrolipoyllysine. 2-Oxoglutarate + Thiamin diphosphate <=> 3-Carboxy-1-hydroxypropyl-ThPP + CO2 (R00621, EC 1.2.4.2). Catalysed by multifunctional 2-oxoglutarate metabolism enzyme: kgd (JYK04_05665). Then: 3-Carboxy-1-hydroxypropyl-ThPP + Enzyme N6-(lipoyl)lysine <=> [Dihydrolipoyllysine-residue succinyltransferase] S-succinyldihydrolipoyllysine + Thiamin diphosphate (R03316, EC 1.2.4.2). Catalysed by multifunctional 2-oxoglutarate metabolism enzyme: kgd. Alternatively: 2-Oxoglutarate + Enzyme N6-(lipoyl)lysine <=> [Dihydrolipoyllysine-residue succinyltransferase] S-succinyldihydrolipoyllysine + CO2 (R01700, EC 1.2.4.2). Catalysed by multifunctional 2-oxoglutarate metabolism enzyme: kgd.
5. [Dihydrolipoyllysine-residue succinyltransferase] S-succinyldihydrolipoyllysine => Succinyl-CoA + Enzyme N6-(dihydrolipoyl)lysine. Succinyl-CoA + Enzyme N6-(dihydrolipoyl)lysine <=> CoA + [Dihydrolipoyllysine-residue succinyltransferase] S-succinyldihydrolipoyllysine (R02570, EC 2.3.1.61). Catalysed by multifunctional 2-oxoglutarate metabolism enzyme: kgd.
6. Enzyme N6-(dihydrolipoyl)lysine <=> Enzyme N6-(lipoyl)lysine. Enzyme N6-(dihydrolipoyl)lysine + NAD+ <=> Enzyme N6-(lipoyl)lysine + NADH + H+ (R07618, EC 1.8.1.4). Catalysed by dihydrolipoyl dehydrogenase: pdhD (JYK04_02863), lpd (JYK04_06472).
* Alternative to steps 4-5: 2-Oxoglutarate <=> Succinyl-CoA. 2 Reduced ferredoxin + Succinyl-CoA + CO2 + 2 H+ <=> 2 Oxidized ferredoxin + 2-Oxoglutarate + CoA (R01197, EC 1.2.7.11, 1.2.7.3). Catalysed by 2-oxoglutarate/2-oxoacid ferredoxin oxidoreductase subunit alpha: korA (JYK04_05036); 2-oxoglutarate/2-oxoacid ferredoxin oxidoreductase subunit beta: korB (JYK04_05035).
7. Succinyl-CoA <=> Succinate. ATP + Succinate + CoA <=> ADP + Orthophosphate + Succinyl-CoA (R00405, EC 6.2.1.5). Catalysed by succinyl-CoA synthetase alpha subunit: sucD (JYK04_05204); succinyl-CoA synthetase beta subunit: sucC (JYK04_05203).
8. Succinate <=> Fumarate. Quinone + Succinate <=> Hydroquinone + Fumarate (R02164, EC 1.3.5.1). Catalysed by succinate dehydrogenase flavoprotein subunit: sdhA_1 (JYK04_05244), sdhA_2 (JYK04_05462), frdA (JYK04_07170); succinate dehydrogenase iron-sulfur subunit: sdhB (JYK04_05243), frdB_1 (JYK04_05461), frdB_2 (JYK04_07171); succinate dehydrogenase cytochrome b subunit: sdhC (JYK04_05246), JYK04_07169.
9. Fumarate <=> (S)-Malate. (S)-Malate <=> Fumarate + H2O (R01082, EC 4.2.1.2). Catalysed by fumarate hydratase, class I: fumB (JYK04_05418); fumarate hydratase, class II: fumC (JYK04_05411).
10. (S)-Malate <=> Oxaloacetate. (S)-Malate + NAD+ <=> Oxaloacetate + NADH + H+ (R00342, EC 1.1.1.37). Catalysed by malate dehydrogenase: mdh (JYK04_05215).

Pentose phosphate pathway (Pentose phosphate cycle) (module M00004, complete in this genome):
1. beta-D-Glucose 6-phosphate <=> D-Glucono-1,5-lactone 6-phosphate. beta-D-Glucose 6-phosphate + NADP+ <=> D-Glucono-1,5-lactone 6-phosphate + NADPH + H+ (R02736, EC 1.1.1.363, 1.1.1.49). Catalysed by glucose-6-phosphate 1-dehydrogenase: zwf2 (JYK04_02577), zwf (JYK04_08059). Alternatively: beta-D-Glucose 6-phosphate + NAD+ <=> D-Glucono-1,5-lactone 6-phosphate + NADH + H+ (R10907, EC 1.1.1.363). Catalysed by glucose-6-phosphate 1-dehydrogenase: zwf2, zwf.
2. D-Glucono-1,5-lactone 6-phosphate <=> 6-Phospho-D-gluconate. D-Glucono-1,5-lactone 6-phosphate + H2O <=> 6-Phospho-D-gluconate (R02035, EC 3.1.1.31). Catalysed by 6-phosphogluconolactonase: pgl_2 (JYK04_02579).
3. 6-Phospho-D-gluconate <=> D-Ribulose 5-phosphate. 6-Phospho-D-gluconate + NADP+ <=> D-Ribulose 5-phosphate + CO2 + NADPH + H+ (R01528, EC 1.1.1.44). Catalysed by 6-phosphogluconate dehydrogenase: JYK04_04396, gndA (JYK04_07137). Alternatively: 6-Phospho-D-gluconate + NAD+ <=> D-Ribulose 5-phosphate + CO2 + NADH + H+ (R10221, EC 1.1.1.343). Catalysed by 6-phosphogluconate dehydrogenase: JYK04_04396, gndA.
4. D-Ribulose 5-phosphate <=> D-Xylulose 5-phosphate (R01529, EC 5.1.3.1). Catalysed by ribulose-phosphate 3-epimerase: rpe (JYK04_02128).
5. From the product of step 3: D-Ribulose 5-phosphate <=> D-Ribose 5-phosphate. D-Ribose 5-phosphate <=> D-Ribulose 5-phosphate (R01056, EC 5.3.1.6). Catalysed by ribose 5-phosphate isomerase B: rpiB_1 (JYK04_03263), rpiB_2 (JYK04_08187).
6. D-Ribose 5-phosphate + D-Xylulose 5-phosphate <=> Sedoheptulose 7-phosphate + D-Glyceraldehyde 3-phosphate. Sedoheptulose 7-phosphate + D-Glyceraldehyde 3-phosphate <=> D-Ribose 5-phosphate + D-Xylulose 5-phosphate (R01641, EC 2.2.1.1). Catalysed by transketolase: tkt (JYK04_02575).
7. Sedoheptulose 7-phosphate + D-Glyceraldehyde 3-phosphate <=> D-Erythrose 4-phosphate + D-Fructose 6-phosphate (R08575, EC 2.2.1.2). Catalysed by transaldolase: tal_1 (JYK04_02576).
8. D-Erythrose 4-phosphate + D-Xylulose 5-phosphate <=> D-Fructose 6-phosphate + D-Glyceraldehyde 3-phosphate. D-Fructose 6-phosphate + D-Glyceraldehyde 3-phosphate <=> D-Erythrose 4-phosphate + D-Xylulose 5-phosphate (R01067, EC 2.2.1.1). Catalysed by transketolase: tkt.
9. D-Fructose 6-phosphate <=> alpha-D-Glucose 6-phosphate. alpha-D-Glucose 6-phosphate <=> D-Fructose 6-phosphate (R13199, EC 5.3.1.9). Catalysed by glucose-6-phosphate isomerase: pgi (JYK04_02580).
10. alpha-D-Glucose 6-phosphate <=> beta-D-Glucose 6-phosphate (R02739, EC 5.3.1.9). Catalysed by glucose-6-phosphate isomerase: pgi.

Valine/isoleucine biosynthesis, pyruvate => valine / 2-oxobutanoate => isoleucine (module M00019, complete in this genome):
1. Pyruvate <=> (S)-2-Acetolactate. (S)-2-Acetolactate + CO2 <=> 2 Pyruvate (R00226, EC 2.2.1.6). Catalysed by acetolactate synthase I/II/III large subunit: ilvB (JYK04_03378), ilvB1 (JYK04_05905); acetolactate synthase I/III small subunit: ilvH (JYK04_05906).
2. (S)-2-Acetolactate <=> 3-Hydroxy-3-methyl-2-oxobutanoic acid (R05071, EC 1.1.1.86). Catalysed by ketol-acid reductoisomerase: ilvC (JYK04_05907).
3. 3-Hydroxy-3-methyl-2-oxobutanoic acid => (R)-2,3-Dihydroxy-3-methylbutanoate. (R)-2,3-Dihydroxy-3-methylbutanoate + NADP+ <=> 3-Hydroxy-3-methyl-2-oxobutanoic acid + NADPH + H+ (R04440, EC 1.1.1.86). Catalysed by ketol-acid reductoisomerase: ilvC.
* Alternative to steps 2-3: (S)-2-Acetolactate => (R)-2,3-Dihydroxy-3-methylbutanoate. (R)-2,3-Dihydroxy-3-methylbutanoate + NADP+ <=> (S)-2-Acetolactate + NADPH + H+ (R04439, EC 1.1.1.86). Catalysed by ketol-acid reductoisomerase: ilvC.
4. (R)-2,3-Dihydroxy-3-methylbutanoate <=> 3-Methyl-2-oxobutanoic acid. (R)-2,3-Dihydroxy-3-methylbutanoate <=> 3-Methyl-2-oxobutanoic acid + H2O (R04441, EC 4.2.1.9). Catalysed by dihydroxy-acid dehydratase: ilvD (JYK04_04879).
5. 3-Methyl-2-oxobutanoic acid <=> L-Valine. L-Valine + 2-Oxoglutarate <=> 3-Methyl-2-oxobutanoic acid + L-Glutamate (R01214, EC 2.6.1.42). Catalysed by branched-chain amino acid aminotransferase: dat_1 (JYK04_02207), ilvE (JYK04_05924).
6. New starting compound: 2-Oxobutanoate <=> (S)-2-Aceto-2-hydroxybutanoate. Pyruvate + 2-Oxobutanoate <=> (S)-2-Aceto-2-hydroxybutanoate + CO2 (R08648, EC 2.2.1.6). Catalysed by acetolactate synthase I/II/III large subunit: ilvB, ilvB1; acetolactate synthase I/III small subunit: ilvH.
7. (S)-2-Aceto-2-hydroxybutanoate <=> (R)-3-Hydroxy-3-methyl-2-oxopentanoate (R05069, EC 1.1.1.86). Catalysed by ketol-acid reductoisomerase: ilvC.
8. (R)-3-Hydroxy-3-methyl-2-oxopentanoate => (R)-2,3-Dihydroxy-3-methylpentanoate. (R)-2,3-Dihydroxy-3-methylpentanoate + NADP+ <=> (R)-3-Hydroxy-3-methyl-2-oxopentanoate + NADPH + H+ (R05068, EC 1.1.1.86). Catalysed by ketol-acid reductoisomerase: ilvC.
9. (R)-2,3-Dihydroxy-3-methylpentanoate <=> (S)-3-Methyl-2-oxopentanoic acid. (R)-2,3-Dihydroxy-3-methylpentanoate <=> (S)-3-Methyl-2-oxopentanoic acid + H2O (R05070, EC 4.2.1.9). Catalysed by dihydroxy-acid dehydratase: ilvD.
10. (S)-3-Methyl-2-oxopentanoic acid <=> L-Isoleucine. L-Isoleucine + 2-Oxoglutarate <=> (S)-3-Methyl-2-oxopentanoic acid + L-Glutamate (R02199, EC 2.6.1.42). Catalysed by branched-chain amino acid aminotransferase: dat_1, ilvE.

De novo purine biosynthesis, PRPP + glutamine => IMP (module M00048, complete in this genome):
1. 5-Phospho-alpha-D-ribose 1-diphosphate + L-Glutamine <=> 5-Phosphoribosylamine. 5-Phosphoribosylamine + Diphosphate + L-Glutamate <=> L-Glutamine + 5-Phospho-alpha-D-ribose 1-diphosphate + H2O (R01072, EC 2.4.2.14). Catalysed by amidophosphoribosyltransferase: purF (JYK04_04221).
2. 5-Phosphoribosylamine <=> 5'-Phosphoribosylglycinamide. ATP + 5-Phosphoribosylamine + Glycine <=> ADP + Orthophosphate + 5'-Phosphoribosylglycinamide (R04144, EC 6.3.4.13). Catalysed by phosphoribosylamine---glycine ligase: purD_1 (JYK04_04239).
3. 5'-Phosphoribosylglycinamide <=> 5'-Phosphoribosyl-N-formylglycinamide. 10-Formyltetrahydrofolate + 5'-Phosphoribosylglycinamide <=> Tetrahydrofolate + 5'-Phosphoribosyl-N-formylglycinamide (R04325, EC 2.1.2.2). Catalysed by phosphoribosylglycinamide formyltransferase 1: purN_1 (JYK04_05208).
4. 5'-Phosphoribosyl-N-formylglycinamide <=> 2-(Formamido)-N1-(5'-phosphoribosyl)acetamidine. ATP + 5'-Phosphoribosyl-N-formylglycinamide + L-Glutamine + H2O <=> ADP + Orthophosphate + 2-(Formamido)-N1-(5'-phosphoribosyl)acetamidine + L-Glutamate (R04463, EC 6.3.5.3). Catalysed by phosphoribosylformylglycinamidine synthase subunit PurS: purS (JYK04_04228); phosphoribosylformylglycinamidine synthase subunit PurQ / glutaminase: purQ (JYK04_04227); phosphoribosylformylglycinamidine synthase subunit PurL: purL (JYK04_04226).
5. 2-(Formamido)-N1-(5'-phosphoribosyl)acetamidine <=> Aminoimidazole ribotide. ATP + 2-(Formamido)-N1-(5'-phosphoribosyl)acetamidine <=> ADP + Orthophosphate + Aminoimidazole ribotide (R04208, EC 6.3.3.1). Catalysed by phosphoribosylformylglycinamidine cyclo-ligase: purM (JYK04_04220).
6. Aminoimidazole ribotide <=> 5-Carboxyamino-1-(5-phospho-D-ribosyl)imidazole. ATP + Aminoimidazole ribotide + HCO3- <=> ADP + Orthophosphate + 5-Carboxyamino-1-(5-phospho-D-ribosyl)imidazole (R07404, EC 6.3.4.18). Catalysed by 5-(carboxyamino)imidazole ribonucleotide synthase: purK (JYK04_03632).
7. 5-Carboxyamino-1-(5-phospho-D-ribosyl)imidazole <=> 1-(5-Phospho-D-ribosyl)-5-amino-4-imidazolecarboxylate (R07405, EC 5.4.99.18). Catalysed by 5-(carboxyamino)imidazole ribonucleotide mutase: purE (JYK04_03631).
8. 1-(5-Phospho-D-ribosyl)-5-amino-4-imidazolecarboxylate <=> 1-(5'-Phosphoribosyl)-5-amino-4-(N-succinocarboxamide)-imidazole. ATP + 1-(5-Phospho-D-ribosyl)-5-amino-4-imidazolecarboxylate + L-Aspartate <=> ADP + Orthophosphate + 1-(5'-Phosphoribosyl)-5-amino-4-(N-succinocarboxamide)-imidazole (R04591, EC 6.3.2.6). Catalysed by phosphoribosylaminoimidazole-succinocarboxamide synthase: purC (JYK04_04236).
9. 1-(5'-Phosphoribosyl)-5-amino-4-(N-succinocarboxamide)-imidazole <=> 1-(5'-Phosphoribosyl)-5-amino-4-imidazolecarboxamide. 1-(5'-Phosphoribosyl)-5-amino-4-(N-succinocarboxamide)-imidazole <=> Fumarate + 1-(5'-Phosphoribosyl)-5-amino-4-imidazolecarboxamide (R04559, EC 4.3.2.2). Catalysed by adenylosuccinate lyase: purB (JYK04_01923).
10. 1-(5'-Phosphoribosyl)-5-amino-4-imidazolecarboxamide <=> 1-(5'-Phosphoribosyl)-5-formamido-4-imidazolecarboxamide. 10-Formyltetrahydrofolate + 1-(5'-Phosphoribosyl)-5-amino-4-imidazolecarboxamide <=> Tetrahydrofolate + 1-(5'-Phosphoribosyl)-5-formamido-4-imidazolecarboxamide (R04560, EC 2.1.2.3). Catalysed by phosphoribosylaminoimidazolecarboxamide formyltransferase / IMP cyclohydrolase: purH (JYK04_05209).
11. 1-(5'-Phosphoribosyl)-5-formamido-4-imidazolecarboxamide <=> IMP. IMP + H2O <=> 1-(5'-Phosphoribosyl)-5-formamido-4-imidazolecarboxamide (R01127, EC 3.5.4.10). Catalysed by phosphoribosylaminoimidazolecarboxamide formyltransferase / IMP cyclohydrolase: purH.

Glycolysis (Embden-Meyerhof pathway), glucose => pyruvate (module M00001, complete in this genome):
1. alpha-D-Glucose <=> alpha-D-Glucose 6-phosphate. ATP + alpha-D-Glucose <=> ADP + alpha-D-Glucose 6-phosphate (R01786, EC 2.7.1.2). Catalysed by glucokinase: glkA_1 (JYK04_02811), glkA_2 (JYK04_04030), glkA_3 (JYK04_06187), glkA_4 (JYK04_06692). Alternatively: Polyphosphate + alpha-D-Glucose <=> Polyphosphate + alpha-D-Glucose 6-phosphate (R02189, EC 2.7.1.63). Catalysed by polyphosphate glucokinase: ppgK (JYK04_05429).
2. alpha-D-Glucose 6-phosphate <=> D-Fructose 6-phosphate. Reaction R13199 (pgi), as in step 9 of module M00004.
3. D-Fructose 6-phosphate <=> D-Fructose 1,6-bisphosphate. ATP + D-Fructose 6-phosphate <=> ADP + D-Fructose 1,6-bisphosphate (R00756, EC 2.7.1.11). Catalysed by ATP-dependent phosphofructokinase / diphosphate-dependent phosphofructokinase: pfkA2_1 (JYK04_01900), pfp (JYK04_02804), pfkA2_2 (JYK04_05808).
4. D-Fructose 1,6-bisphosphate <=> Glycerone phosphate + D-Glyceraldehyde 3-phosphate (R01068, EC 4.1.2.13). Catalysed by fructose-bisphosphate aldolase, class II: fba_1 (JYK04_01376), fba_2 (JYK04_04672).
5. Glycerone phosphate <=> D-Glyceraldehyde 3-phosphate. D-Glyceraldehyde 3-phosphate <=> Glycerone phosphate (R01015, EC 5.3.1.1). Catalysed by triosephosphate isomerase (TIM): tpiA (JYK04_02583).
6. D-Glyceraldehyde 3-phosphate <=> 3-Phospho-D-glyceroyl phosphate. D-Glyceraldehyde 3-phosphate + Orthophosphate + NAD+ <=> 3-Phospho-D-glyceroyl phosphate + NADH + H+ (R01061, EC 1.2.1.12). Catalysed by glyceraldehyde 3-phosphate dehydrogenase (phosphorylating): gap2_1 (JYK04_00542), gap2_2 (JYK04_02585), gap2_3 (JYK04_06914).
7. 3-Phospho-D-glyceroyl phosphate <=> 3-Phospho-D-glycerate. ATP + 3-Phospho-D-glycerate <=> ADP + 3-Phospho-D-glyceroyl phosphate (R01512, EC 2.7.2.3). Catalysed by phosphoglycerate kinase: pgk (JYK04_02584).
8. 3-Phospho-D-glycerate <=> 2-Phospho-D-glycerate. 2-Phospho-D-glycerate <=> 3-Phospho-D-glycerate (R01518, EC 5.4.2.11). Catalysed by 2,3-bisphosphoglycerate-dependent phosphoglycerate mutase: gpmA (JYK04_04087).
9. 2-Phospho-D-glycerate <=> Phosphoenolpyruvate. 2-Phospho-D-glycerate <=> Phosphoenolpyruvate + H2O (R00658, EC 4.2.1.11). Catalysed by enolase 1/2/3: eno (JYK04_03666).
10. Phosphoenolpyruvate <=> Pyruvate. ATP + Pyruvate <=> ADP + Phosphoenolpyruvate (R00200, EC 2.7.1.40). Catalysed by pyruvate kinase: pyk_1 (JYK04_02649), pyk_2 (JYK04_05805).

Histidine biosynthesis, PRPP => histidine (module M00026, complete in this genome):
1. 5-Phospho-alpha-D-ribose 1-diphosphate <=> 1-(5-Phospho-D-ribosyl)-ATP. 1-(5-Phospho-D-ribosyl)-ATP + Diphosphate <=> ATP + 5-Phospho-alpha-D-ribose 1-diphosphate (R01071, EC 2.4.2.17). Catalysed by ATP phosphoribosyltransferase: hisG (JYK04_02061).
2. 1-(5-Phospho-D-ribosyl)-ATP <=> Phosphoribosyl-AMP. 1-(5-Phospho-D-ribosyl)-ATP + H2O <=> Phosphoribosyl-AMP + Diphosphate (R04035, EC 3.6.1.31). Catalysed by phosphoribosyl-ATP pyrophosphohydrolase: hisE (JYK04_02062).
3. Phosphoribosyl-AMP <=> 5-(5-Phospho-D-ribosylaminoformimino)-1-(5-phosphoribosyl)-imidazole-4-carboxamide. Phosphoribosyl-AMP + H2O <=> 5-(5-Phospho-D-ribosylaminoformimino)-1-(5-phosphoribosyl)-imidazole-4-carboxamide (R04037, EC 3.5.4.19). Catalysed by phosphoribosyl-AMP cyclohydrolase: hisI (JYK04_02724).
4. 5-(5-Phospho-D-ribosylaminoformimino)-1-(5-phosphoribosyl)-imidazole-4-carboxamide <=> N-(5'-Phospho-D-1'-ribulosylformimino)-5-amino-1-(5''-phospho-D-ribosyl)-4-imidazolecarboxamide (R04640, EC 5.3.1.16). Catalysed by phosphoribosyl isomerase A: priA_2 (JYK04_02728).
5. N-(5'-Phospho-D-1'-ribulosylformimino)-5-amino-1-(5''-phospho-D-ribosyl)-4-imidazolecarboxamide <=> D-erythro-1-(Imidazol-4-yl)glycerol 3-phosphate. N-(5'-Phospho-D-1'-ribulosylformimino)-5-amino-1-(5''-phospho-D-ribosyl)-4-imidazolecarboxamide + L-Glutamine <=> D-erythro-1-(Imidazol-4-yl)glycerol 3-phosphate + 1-(5'-Phosphoribosyl)-5-amino-4-imidazolecarboxamide + L-Glutamate (R04558, EC 4.3.2.10). Catalysed by imidazole glycerol-phosphate synthase subunit HisF: hisF (JYK04_02726); imidazole glycerol-phosphate synthase subunit HisH: hisH (JYK04_02729).
6. D-erythro-1-(Imidazol-4-yl)glycerol 3-phosphate <=> 3-(Imidazol-4-yl)-2-oxopropyl phosphate. D-erythro-1-(Imidazol-4-yl)glycerol 3-phosphate <=> 3-(Imidazol-4-yl)-2-oxopropyl phosphate + H2O (R03457, EC 4.2.1.19). Catalysed by imidazoleglycerol-phosphate dehydratase: hisB (JYK04_02731).
7. 3-(Imidazol-4-yl)-2-oxopropyl phosphate <=> L-Histidinol phosphate. L-Histidinol phosphate + 2-Oxoglutarate <=> 3-(Imidazol-4-yl)-2-oxopropyl phosphate + L-Glutamate (R03243, EC 2.6.1.9). Catalysed by histidinol-phosphate aminotransferase: JYK04_02531, hisC (JYK04_02732), pat_3 (JYK04_04342), pat_5 (JYK04_07103).
8. L-Histidinol phosphate <=> L-Histidinol. L-Histidinol phosphate + H2O <=> L-Histidinol + Orthophosphate (R03013, EC 3.1.3.15). Catalysed by histidinol-phosphatase: hisN (JYK04_05574).
9. L-Histidinol <=> L-Histidinal. L-Histidinol + NAD+ <=> L-Histidinal + NADH + H+ (R03012, EC 1.1.1.23). Catalysed by histidinol dehydrogenase: hisD (JYK04_02733).
10. L-Histidinal <=> L-Histidine. L-Histidinal + H2O + NAD+ <=> L-Histidine + NADH + H+ (R01163, EC 1.1.1.23). Catalysed by histidinol dehydrogenase: hisD.

Lysine biosynthesis, succinyl-DAP pathway, aspartate => lysine (module M00016, complete in this genome):
1. L-Aspartate <=> 4-Phospho-L-aspartate. ATP + L-Aspartate <=> ADP + 4-Phospho-L-aspartate (R00480, EC 2.7.2.4). Catalysed by aspartate kinase: ask (JYK04_04707).
2. 4-Phospho-L-aspartate <=> L-Aspartate 4-semialdehyde. L-Aspartate 4-semialdehyde + Orthophosphate + NADP+ <=> 4-Phospho-L-aspartate + NADPH + H+ (R02291, EC 1.2.1.11). Catalysed by aspartate-semialdehyde dehydrogenase: asd_1 (JYK04_03278), asd_2 (JYK04_04708), asd_3 (JYK04_04772).
3. L-Aspartate 4-semialdehyde <=> (2S,4S)-4-Hydroxy-2,3,4,5-tetrahydrodipicolinate. L-Aspartate 4-semialdehyde + Pyruvate <=> (2S,4S)-4-Hydroxy-2,3,4,5-tetrahydrodipicolinate + H2O (R10147, EC 4.3.3.7). Catalysed by 4-hydroxy-tetrahydrodipicolinate synthase: dapA_1 (JYK04_06140), dapA_2 (JYK04_07719).
4. (2S,4S)-4-Hydroxy-2,3,4,5-tetrahydrodipicolinate <=> 2,3,4,5-Tetrahydrodipicolinate. 2,3,4,5-Tetrahydrodipicolinate + NAD+ + H2O <=> (2S,4S)-4-Hydroxy-2,3,4,5-tetrahydrodipicolinate + NADH + H+ (R04198, EC 1.17.1.8). Catalysed by 4-hydroxy-tetrahydrodipicolinate reductase: dapB (JYK04_06135). Alternatively: 2,3,4,5-Tetrahydrodipicolinate + NADP+ + H2O <=> (2S,4S)-4-Hydroxy-2,3,4,5-tetrahydrodipicolinate + NADPH + H+ (R04199, EC 1.17.1.8). Catalysed by 4-hydroxy-tetrahydrodipicolinate reductase: dapB.
5. 2,3,4,5-Tetrahydrodipicolinate <=> N-Succinyl-2-L-amino-6-oxoheptanedioate. Succinyl-CoA + 2,3,4,5-Tetrahydrodipicolinate + H2O <=> CoA + N-Succinyl-2-L-amino-6-oxoheptanedioate (R04365, EC 2.3.1.117). Catalysed by 2,3,4,5-tetrahydropyridine-2,6-dicarboxylate N-succinyltransferase: dapD (JYK04_02554).
6. N-Succinyl-2-L-amino-6-oxoheptanedioate <=> N-Succinyl-LL-2,6-diaminoheptanedioate. N-Succinyl-LL-2,6-diaminoheptanedioate + 2-Oxoglutarate <=> N-Succinyl-2-L-amino-6-oxoheptanedioate + L-Glutamate (R04475, EC 2.6.1.17). Catalysed by acetylornithine/N-succinyldiaminopimelate aminotransferase: argD_1 (JYK04_02241); N-succinyldiaminopimelate aminotransferase: dapC (JYK04_04666).
7. N-Succinyl-LL-2,6-diaminoheptanedioate <=> LL-2,6-Diaminoheptanedioate. N-Succinyl-LL-2,6-diaminoheptanedioate + H2O <=> Succinate + LL-2,6-Diaminoheptanedioate (R02734, EC 3.5.1.18). Catalysed by succinyl-diaminopimelate desuccinylase: dapE_3 (JYK04_05492).
8. LL-2,6-Diaminoheptanedioate <=> meso-2,6-Diaminoheptanedioate (R02735, EC 5.1.1.7). Catalysed by diaminopimelate epimerase: dapF (JYK04_06197).
9. meso-2,6-Diaminoheptanedioate <=> L-Lysine. meso-2,6-Diaminoheptanedioate <=> L-Lysine + CO2 (R00451, EC 4.1.1.20). Catalysed by diaminopimelate decarboxylase: lysA_2 (JYK04_01408), lysA_4 (JYK04_05734).

Heme biosynthesis, plants and bacteria, glutamate => heme (module M00121, complete in this genome):
1. L-Glutamate <=> L-Glutamyl-tRNA(Glu). tRNA(Glu) + L-Glutamate + ATP <=> L-Glutamyl-tRNA(Glu) + Diphosphate + AMP (R05578, EC 6.1.1.17). Catalysed by glutamyl-tRNA synthetase: gltX (JYK04_05948).
2. L-Glutamyl-tRNA(Glu) <=> (S)-4-Amino-5-oxopentanoate. L-Glutamyl-tRNA(Glu) + NADPH + H+ <=> (S)-4-Amino-5-oxopentanoate + tRNA(Glu) + NADP+ (R04109, EC 1.2.1.70). Catalysed by glutamyl-tRNA reductase: hemA (JYK04_04903).
3. (S)-4-Amino-5-oxopentanoate <=> 5-Aminolevulinate. 5-Aminolevulinate <=> (S)-4-Amino-5-oxopentanoate (R02272, EC 5.4.3.8). Catalysed by glutamate-1-semialdehyde 2,1-aminomutase: hemL (JYK04_04955).
4. 5-Aminolevulinate <=> Porphobilinogen. 2 5-Aminolevulinate <=> Porphobilinogen + 2 H2O (R00036, EC 4.2.1.24). Catalysed by porphobilinogen synthase: hemB (JYK04_04909).
5. Porphobilinogen <=> Hydroxymethylbilane. 4 Porphobilinogen + H2O <=> Hydroxymethylbilane + 4 Ammonia (R00084, EC 2.5.1.61). Catalysed by hydroxymethylbilane synthase: hemC_1 (JYK04_00564), hemC_2 (JYK04_04904).
6. Hydroxymethylbilane <=> Uroporphyrinogen III. Hydroxymethylbilane <=> Uroporphyrinogen III + H2O (R03165, EC 4.2.1.75). Catalysed by uroporphyrinogen-III synthase: JYK04_03550; uroporphyrinogen III methyltransferase / synthase: nasF (JYK04_04905).
7. Uroporphyrinogen III <=> Coproporphyrinogen III. Uroporphyrinogen III <=> Coproporphyrinogen III + 4 CO2 (R03197, EC 4.1.1.37). Catalysed by uroporphyrinogen decarboxylase: hemE (JYK04_06422).
8. Coproporphyrinogen III <=> Protoporphyrinogen IX. Coproporphyrinogen III + 2 S-Adenosyl-L-methionine <=> Protoporphyrinogen IX + 2 CO2 + 2 L-Methionine + 2 5'-Deoxyadenosine (R06895, EC 1.3.98.3). Catalysed by oxygen-independent coproporphyrinogen III oxidase: hemN_1 (JYK04_01722).
9. Protoporphyrinogen IX <=> Protoporphyrin. Protoporphyrinogen IX + 3 Oxygen <=> Protoporphyrin + 3 Hydrogen peroxide (R03222, EC 1.3.3.4). Catalysed by protoporphyrinogen/coproporphyrinogen III oxidase: hemY (JYK04_06425).
10. Protoporphyrin <=> Heme. Protoporphyrin + Fe2+ <=> Heme + 2 H+ (R00310, EC 4.98.1.1). Catalysed by protoporphyrin/coproporphyrin ferrochelatase: hemH (JYK04_06274).

Cobalamin biosynthesis, cobyrinate a,c-diamide => cobalamin (module M00122, complete in this genome):
1. Cob(II)yrinate a,c diamide <=> Adenosyl cobyrinate a,c diamide. 2 ATP + 2 Cob(II)yrinate a,c diamide + [Reduced NADPH---hemoprotein reductase] <=> 2 Triphosphate + 2 Adenosyl cobyrinate a,c diamide + [Oxidized NADPH---hemoprotein reductase] (R12184, EC 2.5.1.17). Catalysed by cob(I)alamin adenosyltransferase: JYK04_05761; cob(I)alamin adenosyltransferase: cobO (JYK04_02528).
2. Adenosyl cobyrinate a,c diamide <=> Adenosyl cobyrinate hexaamide. Adenosyl cobyrinate a,c diamide + 4 L-Glutamine + 4 ATP + 4 H2O <=> Adenosyl cobyrinate hexaamide + 4 L-Glutamate + 4 Orthophosphate + 4 ADP (R05225, EC 6.3.5.10). Catalysed by adenosylcobyric acid synthase: cobQ_2 (JYK04_02526).
3. Adenosyl cobyrinate hexaamide <=> Adenosyl cobinamide. ATP + Adenosyl cobyrinate hexaamide + (R)-1-Aminopropan-2-ol <=> ADP + Orthophosphate + Adenosyl cobinamide (R07302, EC 6.3.1.10). Catalysed by adenosylcobinamide-phosphate synthase: cobD (JYK04_02525).
4. Adenosyl cobinamide <=> Adenosyl cobinamide phosphate. Adenosyl cobinamide + ATP <=> Adenosyl cobinamide phosphate + ADP (R05221, EC 2.7.1.156). Catalysed by adenosylcobinamide kinase / adenosylcobinamide-phosphate guanylyltransferase: cobP (JYK04_02852). Alternatively: Adenosyl cobinamide + GTP <=> Adenosyl cobinamide phosphate + GDP (R06558, EC 2.7.1.156). Catalysed by adenosylcobinamide kinase / adenosylcobinamide-phosphate guanylyltransferase: cobP.
* Alternative to steps 3-4: Adenosyl cobyrinate hexaamide <=> Adenosyl cobinamide phosphate. Adenosyl cobyrinate hexaamide + D-1-Aminopropan-2-ol O-phosphate + ATP <=> Adenosyl cobinamide phosphate + ADP + Orthophosphate (R06529, EC 6.3.1.10). Catalysed by adenosylcobinamide-phosphate synthase: cobD.
5. Adenosyl cobinamide phosphate <=> Adenosine-GDP-cobinamide. Adenosyl cobinamide phosphate + GTP <=> Adenosine-GDP-cobinamide + Diphosphate (R05222, EC 2.7.7.62). Catalysed by adenosylcobinamide kinase / adenosylcobinamide-phosphate guanylyltransferase: cobP.
6. New starting compound: Dimethylbenzimidazole <=> N1-(5-Phospho-alpha-D-ribosyl)-5,6-dimethylbenzimidazole. Nicotinate D-ribonucleotide + Dimethylbenzimidazole <=> Nicotinate + N1-(5-Phospho-alpha-D-ribosyl)-5,6-dimethylbenzimidazole + H+ (R04148, EC 2.4.2.21). Catalysed by nicotinate-nucleotide--dimethylbenzimidazole phosphoribosyltransferase: cobT_1 (JYK04_02218), cobT_2 (JYK04_02853).
